A KEGG organism pathway
Organism: Mycobacterium intracellulare subsp. chimaera (Prokaryotes > Bacteria > Actinomycetota > Mycobacterium)
Projected from a reference pathway through KEGG orthologs, so not all of it need apply to this organism.

Reactions
- L-Selenocysteine => L-Alanine + Hydrogen selenide. L-Selenocysteine + Reduced acceptor <=> Hydrogen selenide + L-Alanine + Acceptor (R03599, EC 4.4.1.16). Catalysed by cysteine desulfurase / selenocysteine lyase: AN480_16650.
- Selenate => Adenylyl selenate. ATP + Selenate <=> Diphosphate + Adenylyl selenate (R04929, EC 2.7.7.4). Catalysed by bifunctional enzyme CysN/CysC: AN480_07675; sulfate adenylyltransferase subunit 2: AN480_07670; sulfate adenylyltransferase: AN480_07215.
- Se-Methyl-L-selenocysteine => Methaneselenol. Se-Methyl-L-selenocysteine + H2O <=> Pyruvate + Ammonia + Methaneselenol (R09366, EC 4.4.1.1). Catalysed by cystathionine gamma-lyase: AN480_19485.
- L-Selenocysteine => L-Selenocystathionine. O-Phosphorylhomoserine + L-Selenocysteine <=> L-Selenocystathionine + Orthophosphate (R04944, EC 2.5.1.48). Catalysed by cystathionine gamma-synthase: AN480_06630.
- L-Selenocystathionine => Selenohomocysteine. L-Selenocystathionine + H2O <=> Selenohomocysteine + Ammonia + Pyruvate (R04941, EC 4.4.1.13). Catalysed by cysteine-S-conjugate beta-lyase: AN480_10910.
- Selenohomocysteine => L-Selenomethionine. Selenohomocysteine + 5-Methyltetrahydropteroyltri-L-glutamate <=> L-Selenomethionine + Tetrahydropteroyltri-L-glutamate (R09365, EC 2.1.1.13, 2.1.1.14). Catalysed by 5-methyltetrahydrofolate--homocysteine methyltransferase: AN480_11975; 5-methyltetrahydropteroyltriglutamate--homocysteine methyltransferase: AN480_06920.
- L-Selenomethionine => Methaneselenol. L-Selenomethionine + H2O <=> Methaneselenol + Ammonia + 2-Oxobutanoate (R04770, EC 4.4.1.1). Catalysed by cystathionine gamma-lyase: AN480_19485.
- L-Selenomethionine => Selenomethionyl-tRNA(Met). ATP + L-Selenomethionine + tRNA(Met) <=> AMP + Diphosphate + Selenomethionyl-tRNA(Met) (R04773, EC 6.1.1.10). Catalysed by methionyl-tRNA synthetase: AN480_06305.
- L-Selenocysteine => L-Selenocystathionine. O-Succinyl-L-homoserine + L-Selenocysteine <=> L-Selenocystathionine + Succinate (R04946, EC 2.5.1.48). Catalysed by cystathionine gamma-synthase: AN480_06630.
- Selenite => Hydrogen selenide. Hydrogen selenide + 3 NADP+ + 3 H2O <=> Selenite + 3 NADPH + 5 H+ (R03596, EC 1.8.1.9). Catalysed by thioredoxin reductase (NADPH): AN480_26685, AN480_16625, AN480_22435, AN480_16450.
- Methylselenic acid => Methaneselenol. 2 NADPH + 2 H+ + Methylselenic acid <=> 2 NADP+ + 2 H2O + Methaneselenol (R09372, EC 1.8.1.9). Catalysed by thioredoxin reductase (NADPH): AN480_26685, AN480_16625, AN480_22435, AN480_16450.

The pathway described above: Selenocompound metabolism - Mycobacterium intracellulare subsp. chimaera
KEGG pathway mchi00450
Class: Metabolism > Metabolism of other amino acids
